Lactobacillus johnsonii strain UMNLJ22 (Tjmoutinho/Lactobacillus): Reactions with no subsystem (part 1 of 2)
Organism: Lactobacillus johnsonii
258 reactions and 185 genes.

1. N-Acyl-L-aspartate amidohydrolase, EC 3.5.1.15
   H2O + N-Acyl-L-aspartate ⇌ L-Aspartate + Carboxylic acid  (cytosol)
   Genes: 33959_._306_._peg_._1345

2. aminopeptidase, EC 3.4.13.18
   H2O + gly-asp-L ⇌ Glycine + L-Aspartate  (cytosol)
   Genes: 33959_._306_._peg_._1118 or 33959_._306_._peg_._1174

3. Gly-Phe aminopeptidase, EC 3.4.11.2
   H2O + Gly-Phe ⇌ Glycine + L-Phenylalanine  (cytosol)
   Genes: 33959_._306_._peg_._1118 or 33959_._306_._peg_._1174

4. aminopeptidase, EC 3.4.13.18
   H2O + L-alanylglycine ⇌ Glycine + L-Alanine  (cytosol)
   Genes: 33959_._306_._peg_._1118 or 33959_._306_._peg_._1174

5. Gly-Try aminopeptidase, EC 3.4.11.2
   H2O + Gly-Tyr ⇌ Glycine + L-Tyrosine  (cytosol)
   Genes: 33959_._306_._peg_._1118 or 33959_._306_._peg_._1174

6. aminopeptidase, EC 3.4.13.18
   H2O + Gly-Gln ⇌ Glycine + L-Glutamine  (cytosol)
   Genes: 33959_._306_._peg_._1118 or 33959_._306_._peg_._1174

7. Gly-Cys aminopeptidase, EC 3.4.11.2
   H2O + Gly-Cys ⇌ Glycine + L-Cysteine  (cytosol)
   Genes: 33959_._306_._peg_._1118 or 33959_._306_._peg_._1174

8. methionyl aminopeptidase
   H2O + gly-glu-L ⇌ L-Glutamate + Glycine  (cytosol)
   Genes: 33959_._306_._peg_._1118 or 33959_._306_._peg_._1174

9. 10-Formyltetrahydrofolate:L-glutamate ligase (ADP-forming), EC 6.3.2.12, 6.3.2.17
   ATP + L-Glutamate + 10-Formyltetrahydrofolate → ADP + Phosphate + H+ + 10-Formyl-THF-L-glutamate  (cytosol)
   Genes: 33959_._306_._peg_._1702 and 33959_._306_._peg_._1702

10. methionyl aminopeptidase
   H2O + ala-L-glu-L ⇌ L-Glutamate + L-Alanine  (cytosol)
   Genes: 33959_._306_._peg_._1118 or 33959_._306_._peg_._1174

11. 4-Hydroxy-L-glutamate:2-oxoglutarate aminotransferase, EC 2.6.1.23
   2-Oxoglutarate + 4-Hydroxy-L-glutamate ⇌ L-Glutamate + 4-Hydroxy-2-oxoglutarate  (cytosol)
   Genes: 33959_._306_._peg_._1750

12. ATP:L-glutamate 1-phosphotransferase, EC 2.7.2.13
   ATP + L-Glutamate + H+ ⇌ ADP + L-Glutamyl 1-phosphate  (cytosol)
   Genes: 33959_._306_._peg_._1794

13. GramPositiveBiomass auto biomass
   41.2914 ATP + 0.00793966 NAD + 0.00793966 NADP + 0.00793966 CoA + 0.00793966 FAD + 0.00793966 Pyridoxal phosphate + 0.00793966 S-Adenosyl-L-methionine + 0.261005 L-Glutamate + 0.00793966 Heme + 0.00793966 Mn2+ + 0.409331 Glycine + 0.00793966 Zn2+ + 0.267561 L-Alanine + 0.0424026 GTP + 0.323695 L-Lysine + 0.148326 L-Aspartate + 0.00793966 GSH + 0.00793966 Sulfate + 0.193398 L-Arginine + 0.0261242 CTP + 0.261005 L-Glutamine + 0.216753 L-Serine + 0.00793966 TPP + 0.00793966 Cu2+ + 0.113498 L-Methionine + 0.0282247 UTP + 0.00793966 Ca2+ + 0.0544956 L-Tryptophan + 0.176189 L-Phenylalanine + 41.257 H+ + 0.11104 L-Tyrosine + 0.056954 L-Cysteine + 0.00793966 Tetrahydrofolate + 0.00793966 Cl- + 0.34746 L-Leucine + 0.0174462 dATP + 0.00793966 Putrescine + 0.0819482 L-Histidine + 0.161028 L-Proline + 0.148326 L-Asparagine + 0.00793966 Co2+ + 0.307716 L-Valine + 0.186842 L-Threonine + 0.00793966 Calomide + 0.00793966 10-Formyltetrahydrofolate + 0.00793966 K+ + 0.00793966 Riboflavin + 0.00943132 dGTP + 0.00793966 Mg + 0.00793966 Spermidine + 0.270429 L-Isoleucine + 0.00793966 5-Methyltetrahydrofolate + 0.00943132 dCTP + 0.0174462 TTP + 0.00793966 Siroheme + 0.00180606 Bactoprenyl diphosphate + 0.00793966 Fe2+ + 0.00793966 fe3 + 0.00180606 tcam + 0.00793966 ACP + 0.00793966 2-Demethylmenaquinone 8 + 0.00793966 Menaquinone 8 + 0.00858713 phosphatidylethanolamine dioctadecanoyl + 0.00858713 Phosphatidylglycerol dioctadecanoyl + 0.00793966 Ubiquinone-8 + 0.00180606 Peptidoglycan polymer (n subunits) + 0.00180606 glycerol teichoic acid (n=45), linked, unsubstituted + 0.00180606 glycerol teichoic acid (n=45), linked, D-ala substituted + 0.00180606 glycerol teichoic acid (n=45), linked, glucose substituted + 0.00858713 Diisoheptadecanoylphosphatidylethanolamine + 0.00858713 Dianteisoheptadecanoylphosphatidylethanolamine + 0.00858713 Diisoheptadecanoylphosphatidylglycerol + 0.00858713 Dianteisoheptadecanoylphosphatidylglycerol + 0.00180606 Stearoyllipoteichoic acid (n=24), linked, unsubstituted + 0.00180606 Isoheptadecanoyllipoteichoic acid (n=24), linked, unsubstituted + 0.00180606 Anteisoheptadecanoyllipoteichoic acid (n=24), linked, unsubstituted + 0.00180606 Stearoyllipoteichoic acid (n=24), linked, glucose substituted + 0.00180606 Isoheptadecanoyllipoteichoic acid (n=24), linked, glucose substituted + 0.00180606 Anteisoheptadecanoyllipoteichoic acid (n=24), linked, glucose substituted + 0.00180606 Stearoyllipoteichoic acid (n=24), linked, N-acetyl-D-glucosamine + 0.00180606 Isoheptadecanoyllipoteichoic acid (n=24), linked, N-acetyl-D-glucosamine + 0.00180606 Anteisoheptadecanoyllipoteichoic acid (n=24), linked, N-acetyl-D-glucosamine + 0.00180606 Stearoyllipoteichoic acid (n=24), linked, D-alanine substituted + 0.00180606 Isoheptadecanoyllipoteichoic acid (n=24), linked, D-alanine substituted + 0.00180606 Anteisoheptadecanoyllipoteichoic acid (n=24), linked, D-alanine substituted + 0.00858713 Stearoylcardiolipin (B. subtilis) + 0.00858713 Isoheptadecanoylcardiolipin (B. subtilis) + 0.00858713 Anteisoheptadecanoylcardiolipin (B. subtilis) + Protein biosynthesis + DNA replication + RNA transcription → 45.354 H2O + 41.257 ADP + 41.2491 Phosphate + 0.184901 PPi + 0.00793966 Dimethylbenzimidazole + 0.00793966 Cobinamide + Biomass + 0.00793966 apo-ACP + 0.00722423 Peptidoglycan polymer (n-1 subunits)  (cytosol)

14. Peptidoglycan subunit synthesis
   Undecaprenyl-diphospho-N-acetylmuramoyl--N-acetylglucosamine-L-ala-D-glu-meso-2-6-diaminopimeloyl-D-ala-D-ala + Peptidoglycan polymer (n-1 subunits) ⇌ Bactoprenyl diphosphate + Peptidoglycan polymer (n subunits)  (cytosol)
   Genes: 33959_._306_._peg_._10 or 33959_._306_._peg_._1416 or 33959_._306_._peg_._1956 or 33959_._306_._peg_._6 or 33959_._306_._peg_._7 or 33959_._306_._peg_._8 or 33959_._306_._peg_._9 or 33959_._306_._peg_._952

15. Teichoic acid (glucose substituted) export, EC 3.6.3.40
   Prenol-45n teichoic acid-glucose substituted + Peptidoglycan polymer (n-1 subunits) → H+ + Undecaprenylphosphate + glycerol teichoic acid (n=45), linked, glucose substituted  (cytosol)

16. Teichoic acid (D-alanine substituted) export, EC 3.6.3.40
   Prenol-45n teichoic acid-alanine substituted + Peptidoglycan polymer (n-1 subunits) → H+ + Undecaprenylphosphate + glycerol teichoic acid (n=45), linked, D-ala substituted  (cytosol)

17. Teichoic acid (unsubstituted) export, EC 3.6.3.40
   Prenol-45n teichoic acid + Peptidoglycan polymer (n-1 subunits) → H+ + Undecaprenylphosphate + glycerol teichoic acid (n=45), linked, unsubstituted  (cytosol)

18. methionyl aminopeptidase
   H2O + ala-L-Thr-L ⇌ L-Alanine + L-Threonine  (cytosol)
   Genes: 33959_._306_._peg_._1118 or 33959_._306_._peg_._1174

19. aminopeptidase, EC 3.4.13.18
   H2O + Ala-Gln ⇌ L-Alanine + L-Glutamine  (cytosol)
   Genes: 33959_._306_._peg_._1118 or 33959_._306_._peg_._1174

20. aminopeptidase, EC 3.4.13.18
   H2O + ala-L-asp-L ⇌ L-Alanine + L-Aspartate  (cytosol)
   Genes: 33959_._306_._peg_._1118 or 33959_._306_._peg_._1174

21. aminopeptidase, EC 3.4.13.18
   H2O + Ala-His ⇌ L-Alanine + L-Histidine  (cytosol)
   Genes: 33959_._306_._peg_._1118 or 33959_._306_._peg_._1174

22. methionyl aminopeptidase
   H2O + H+ + met-L-ala-L ⇌ L-Alanine + L-Methionine  (cytosol)
   Genes: 33959_._306_._peg_._1118 or 33959_._306_._peg_._1174

23. aminopeptidase, EC 3.4.13.18
   H2O + Gly-Met ⇌ Glycine + L-Methionine  (cytosol)
   Genes: 33959_._306_._peg_._1118 or 33959_._306_._peg_._1174

24. Gly-Leu aminopeptidase, EC 3.4.11.2
   H2O + Gly-Leu ⇌ Glycine + L-Leucine  (cytosol)
   Genes: 33959_._306_._peg_._1118 or 33959_._306_._peg_._1174

25. Glycodeoxycholate amidohydrolase, EC 3.5.1.24
   H2O + Glycodeoxycholate ⇌ Glycine + Deoxycholate  (cytosol)
   Genes: 33959_._306_._peg_._61

26. methionyl aminopeptidase
   H2O + gly-asn-L ⇌ Glycine + L-Asparagine  (cytosol)
   Genes: 33959_._306_._peg_._1118 or 33959_._306_._peg_._1174

27. Taurodeoxycholate amidohydrolase, EC 3.5.1.24
   H2O + Taurodeoxycholate ⇌ Taurine + Deoxycholate  (cytosol)
   Genes: 33959_._306_._peg_._61

28. thiazole phosphate synthesis
   ATP + L-Tyrosine + L-Cysteine + 1-deoxy-D-xylulose5-phosphate → H2O + CO2 + PPi + AMP + L-Alanine + 2 H+ + 4-Methyl-5--2-phosphoethyl-thiazole + 4-Hydroxy-benzylalcohol  (cytosol)
   Genes: 33959_._306_._peg_._1675

29. O-Acylcarnitine acylhydrolase, EC 3.1.1.28
   H2O + O-Acylcarnitine ⇌ Carboxylic acid + H+ + Carnitine  (cytosol)
   Genes: 33959_._306_._peg_._1866

30. rxn07056, EC 3.5.1.1, 3.5.1.12, 3.5.1.19
   H2O + Amide ⇌ NH3 + Carboxylic acid  (cytosol)
   Genes: 33959_._306_._peg_._1272 or 33959_._306_._peg_._520

31. isohexadecanoyl-lipoteichoic acid synthesis (n=24), linked, unsubstituted, EC 2.7.8.12
   24 CDPglycerol + Diglucosyl-1,2 diisohexadecanoylglycerol ⇌ 24 CMP + 24 H+ + Isohexadecanoyllipoteichoic acid (n=24), linked, unsubstituted  (cytosol)
   Genes: 33959_._306_._peg_._66

32. isohexadecanoyl-lipoteichoic acid synthesis (n=24), unlinked, D-alanine substituted
   24 ATP + 24 D-Alanine + Isohexadecanoyllipoteichoic acid (n=24), linked, unsubstituted → 24 PPi + 24 AMP + 48 H+ + Isohexadecanoyllipoteichoic acid (n=24), linked, D-alanine substituted  (cytosol)
   Genes: 33959_._306_._peg_._326

33. isohexadecanoyl-lipoteichoic acid synthesis (n=24), linked, glucose substituted, EC 2.4.1.52
   24 UDP-glucose + Isohexadecanoyllipoteichoic acid (n=24), linked, unsubstituted ⇌ 24 UDP + Isohexadecanoyllipoteichoic acid (n=24), linked, glucose substituted  (cytosol)
   Genes: 33959_._306_._peg_._72

34. DNA replication
   → DNA replication  (cytosol)
   Genes: (33959_._306_._peg_._147 or 33959_._306_._peg_._1545) and 33959_._306_._peg_._1189 and 33959_._306_._peg_._1211 and 33959_._306_._peg_._1443 and 33959_._306_._peg_._1444 and 33959_._306_._peg_._1509 and 33959_._306_._peg_._1530 and 33959_._306_._peg_._1537 and 33959_._306_._peg_._1538 and 33959_._306_._peg_._1655 and 33959_._306_._peg_._1931 and 33959_._306_._peg_._420 and 33959_._306_._peg_._421 and 33959_._306_._peg_._424 and 33959_._306_._peg_._425 and 33959_._306_._peg_._427 and 33959_._306_._peg_._60 and 33959_._306_._peg_._887 and 33959_._306_._peg_._893

35. ATP:D-ribose-5-phosphate 1-phosphotransferase, EC 2.7.1.18
   ATP + H+ + ribose-5-phosphate ⇌ ADP + Ribose 1,5-bisphosphate  (cytosol)
   Genes: 33959_._306_._peg_._1734

36. 1-tetradecanoyl-sn-glycerol 3-phosphate O-acyltransferase (n-C14:0), EC 2.3.1.51
   H+ + Myristoyl-ACP + 1-tetradecanoyl-sn-glycerol 3-phosphate → ACP + 1,2-ditetradecanoyl-sn-glycerol 3-phosphate  (cytosol)
   Genes: 33959_._306_._peg_._525

37. 2-methylbutanoyl-CoA:[acyl-carrier-protein] transferase, EC 2.3.1.0
   2-Methylbutyryl-CoA + ACP → CoA + H+ + 2-methylbutyryl-ACP  (cytosol)

38. 4-methyl-3-oxo-hexanoyl-ACP:malonyl-[acyl-carrier-protein] C-acyltransferase (decarboxylating), EC 2.3.1.0
   Malonyl-acyl-carrierprotein- + 2-methylbutyryl-ACP → CO2 + ACP + 4-methyl-3-oxo-hexanoyl-ACP  (cytosol)

39. 3-methylbutanoyl-CoA:[acyl-carrier-protein] transferase, EC 2.3.1.0
   Isovaleryl-CoA + ACP → CoA + H+ + isovaleryl-ACP  (cytosol)

40. 3-methylbutanoyl-ACP:malonyl-[acyl-carrier-protein] C-acyltransferase (decarboxylating), EC 2.3.1.0
   Malonyl-acyl-carrierprotein- + isovaleryl-ACP → CO2 + ACP + 5-methyl-3-oxo-hexanoyl-ACP  (cytosol)

41. Fatty acid biosynthesis (n-C18:0)
   8 H2O + 16 NADP + 7 CO2 + 7 ACP + Octadecanoyl-ACP → 16 NADPH + 15 H+ + Acetoacetyl-ACP + 7 Malonyl-acyl-carrierprotein-  (cytosol)

42. 5-methyl-hexanoyl-ACP:malonyl-[acyl-carrier-protein] C-acyltransferase (decarboxylating), EC 2.3.1.0
   Malonyl-acyl-carrierprotein- + 5-methyl-hexanoyl-ACP → CO2 + ACP + 7-methyl-3-oxo-octanoyl-ACP  (cytosol)

43. 7-methyl-3-oxo-octanoyl-ACP:NADP+ oxidoreductase, EC 1.1.1.0
   NADPH + H+ + 7-methyl-3-oxo-octanoyl-ACP → NADP + 7-methyl-3-hydroxy-octanoyl-ACP  (cytosol)

44. 7-methyl-3-hydroxy-octanoyl-ACP hydro-lyase, EC 4.2.1.0
   7-methyl-3-hydroxy-octanoyl-ACP → H2O + 7-methyl-trans-oct-2-enoyl-ACP  (cytosol)

45. 7-methyl-trans-oct-2-enoyl-ACP:NAD+ oxidoreductase (A-specific), EC 1.3.1.0
   NADH + H+ + 7-methyl-trans-oct-2-enoyl-ACP → NAD + 7-methyl-octanoyl-ACP  (cytosol)

46. 7-methyl-octanoyl-ACP:malonyl-[acyl-carrier-protein] C-acyltransferase (decarboxylating), EC 2.3.1.0
   Malonyl-acyl-carrierprotein- + 7-methyl-octanoyl-ACP → CO2 + ACP + 9-methyl-3-oxo-decanoyl-ACP  (cytosol)

47. 9-methyl-3-oxo-decanoyl-ACP:NADP+ oxidoreductase, EC 1.1.1.0
   NADPH + H+ + 9-methyl-3-oxo-decanoyl-ACP → NADP + 9-methyl-3-hydroxy-decanoyl-ACP  (cytosol)

48. 9-methyl-3-hydroxy-decanoyl-ACP hydro-lyase, EC 4.2.1.0
   9-methyl-3-hydroxy-decanoyl-ACP → H2O + 9-methyl-trans-dec-2-enoyl-ACP  (cytosol)

49. 9-methyl-trans-dec-2-enoyl-ACP:NAD+ oxidoreductase (A-specific), EC 1.3.1.0
   NADH + H+ + 9-methyl-trans-dec-2-enoyl-ACP → NAD + 9-methyl-decanoyl-ACP  (cytosol)

50. 9-methyl-decanoyl-ACP:malonyl-[acyl-carrier-protein] C-acyltransferase (decarboxylating), EC 2.3.1.0
   Malonyl-acyl-carrierprotein- + 9-methyl-decanoyl-ACP → CO2 + ACP + 11-methyl-3-oxo-dodecanoyl-ACP  (cytosol)

51. 11-methyl-3-oxo-dodecanoyl-ACP:NADP+ oxidoreductase, EC 1.1.1.0
   NADPH + H+ + 11-methyl-3-oxo-dodecanoyl-ACP → NADP + 11-methyl-3-hydroxy-dodecanoyl-ACP  (cytosol)

52. 11-methyl-3-hydroxy-dodecanoyl-ACP hydro-lyase, EC 4.2.1.0
   11-methyl-3-hydroxy-dodecanoyl-ACP → H2O + 11-methyl-trans-dodec-2-enoyl-ACP  (cytosol)

53. 11-methyl-trans-dodec-2-enoyl-ACP:NAD+ oxidoreductase (A-specific), EC 1.3.1.0
   NADH + H+ + 11-methyl-trans-dodec-2-enoyl-ACP → NAD + 11-methyl-dodecanoyl-ACP  (cytosol)

54. 11-methyl-dodecanoyl-ACP:malonyl-[acyl-carrier-protein] C-acyltransferase (decarboxylating), EC 2.3.1.0
   Malonyl-acyl-carrierprotein- + 11-methyl-dodecanoyl-ACP → CO2 + ACP + 13-methyl-3-oxo-tetra-decanoyl-ACP  (cytosol)

55. 13-methyl-3-oxo-tetra-decanoyl-ACP:NADP+ oxidoreductase, EC 1.1.1.0
   NADPH + H+ + 13-methyl-3-oxo-tetra-decanoyl-ACP → NADP + 13-methyl-3-hydroxy-tetra-decanoyl-ACP  (cytosol)

56. 13-methyl-3-hydroxy-tetra-decanoyl-ACP hydro-lyase, EC 4.2.1.0
   13-methyl-3-hydroxy-tetra-decanoyl-ACP → H2O + 13-methyl-trans-tetra-dec-2-enoyl-ACP  (cytosol)

57. 13-methyl-trans-tetra-dec-2-enoyl-ACP:NADP+ oxidoreductase (A-specific), EC 1.3.1.0
   NADPH + H+ + 13-methyl-trans-tetra-dec-2-enoyl-ACP → NADP + 13-methyl-tetra-decanoyl-ACP  (cytosol)

58. 13-methyl-tetra-decanoyl-ACP:malonyl-[acyl-carrier-protein] C-acyltransferase (decarboxylating), EC 2.3.1.0
   Malonyl-acyl-carrierprotein- + 13-methyl-tetra-decanoyl-ACP → CO2 + ACP + 15-methyl-3-oxo-hexa-decanoyl-ACP  (cytosol)

59. 15-methyl-3-oxo-hexa-decanoyl-ACP:NADP+ oxidoreductase, EC 1.1.1.0
   NADPH + H+ + 15-methyl-3-oxo-hexa-decanoyl-ACP → NADP + 15-methyl-3-hydroxy-hexa-decanoyl-ACP  (cytosol)

60. 15-methyl-3-hydroxy-hexa-decanoyl-ACP hydro-lyase, EC 4.2.1.0
   15-methyl-3-hydroxy-hexa-decanoyl-ACP → H2O + 15-methyl-trans-hexa-dec-2-enoyl-ACP  (cytosol)

61. 15-methyl-trans-hexa-dec-2-enoyl-ACP:NADP+ oxidoreductase (A-specific), EC 1.3.1.0
   NADPH + H+ + 15-methyl-trans-hexa-dec-2-enoyl-ACP → NADP + 15-methyl-hexa-decanoyl-ACP  (cytosol)

62. 15-methyl-hexa-decanoyl-ACP:[acyl-carrier-protein] transferase, EC 2.3.1.0
   CoA + 2 H+ + 15-methyl-hexa-decanoyl-ACP → fa11coa + ACP  (cytosol)

63. isoheptadecanoyl-1-acylglycerol-3-phosphate O-acyltransferase, EC 2.3.1.51
   fa11coa + 1-isoheptadecanoyl-sn-glycerol 3-phosphate → CoA + H+ + 1,2-diisoheptadecanoyl-sn-glycerol 3-phosphate  (cytosol)
   Genes: 33959_._306_._peg_._525

64. isoheptadecanoyl-phosphatidate cytidylyltransferase, EC 2.7.7.41
   CTP + 1,2-diisoheptadecanoyl-sn-glycerol 3-phosphate ⇌ PPi + H+ + CDP-1,2-diisoheptadecanoylglycerol  (cytosol)
   Genes: 33959_._306_._peg_._1236

65. isoheptadecanoyl-CDPdiacylglycerol:sn-glycerol-3-phosphate 3-phosphatidyltransferase, EC 2.7.8.5
   Glycerol-3-phosphate + CDP-1,2-diisoheptadecanoylglycerol ⇌ CMP + Diisoheptadecanoylphosphatidylglycerophosphate  (cytosol)
   Genes: 33959_._306_._peg_._1856

66. isoheptadecanoyl-Phosphatidylglycerophosphate phosphohydrolase, EC 3.1.3.27
   H2O + Diisoheptadecanoylphosphatidylglycerophosphate → Phosphate + H+ + Diisoheptadecanoylphosphatidylglycerol  (cytosol)

67. isoheptadecanoyl-cardiolipin synthase
   2 Diisoheptadecanoylphosphatidylglycerol → Glycerol + Isoheptadecanoylcardiolipin (B. subtilis)  (cytosol)

68. Glycerophosphodiester phosphodiesterase (Glycerophosphoglycerol), EC 3.1.4.46
   H2O + Glycerophosphoglycerol ⇌ H+ + Glycerol-3-phosphate + Glycerol  (cytosol)
   Genes: 33959_._306_._peg_._278 or 33959_._306_._peg_._954

69. isopentadecanoyl-CDPdiacylglycerol:sn-glycerol-3-phosphate 3-phosphatidyltransferase, EC 2.7.8.5
   Glycerol-3-phosphate + CDP-1,2-diisopentadecanoylglycerol ⇌ CMP + Diisopentadecanoylphosphatidylglycerophosphate  (cytosol)
   Genes: 33959_._306_._peg_._1856

70. anteisopentadecanoyl-CDPdiacylglycerol:sn-glycerol-3-phosphate 3-phosphatidyltransferase, EC 2.7.8.5
   Glycerol-3-phosphate + CDP-1,2-dianteisopentadecanoylglycerol ⇌ CMP + Dianteisopentadecanoylphosphatidylglycerophosphate  (cytosol)
   Genes: 33959_._306_._peg_._1856

71. Phosphatidylglycerol synthase (n-C16:0), EC 2.7.8.5
   Glycerol-3-phosphate + CDP-1,2-dihexadecanoylglycerol ⇌ CMP + Phosphatidylglycerophosphate dihexadecanoyl  (cytosol)
   Genes: 33959_._306_._peg_._1856

72. Phosphatidylglycerol synthase (n-C18:1), EC 2.7.8.5
   Glycerol-3-phosphate + CDP-1,2-dioctadec-11-enoylglycerol ⇌ CMP + Phosphatidylglycerophosphate dioctadec-11-enoyl  (cytosol)
   Genes: 33959_._306_._peg_._1856

73. isohexadecanoyl-CDPdiacylglycerol:sn-glycerol-3-phosphate 3-phosphatidyltransferase, EC 2.7.8.5
   Glycerol-3-phosphate + CDP-1,2-diisohexadecanoylglycerol ⇌ CMP + Diisohexadecanoylphosphatidylglycerophosphate  (cytosol)
   Genes: 33959_._306_._peg_._1856

74. Phosphatidylglycerol synthase (n-C18:0), EC 2.7.8.5
   Glycerol-3-phosphate + CDP-1,2-dioctadecanoylglycerol ⇌ CMP + Phosphatidylglycerophosphate dioctadecanoyl  (cytosol)
   Genes: 33959_._306_._peg_._1856

75. Phosphatidylglycerol synthase (n-C14:1), EC 2.7.8.5
   Glycerol-3-phosphate + CDP-1,2-ditetradec-7-enoylglycerol ⇌ CMP + Phosphatidylglycerophosphate ditetradec-7-enoyl  (cytosol)
   Genes: 33959_._306_._peg_._1856

76. anteisoheptadecanoyl-CDPdiacylglycerol:sn-glycerol-3-phosphate 3-phosphatidyltransferase, EC 2.7.8.5
   Glycerol-3-phosphate + CDP-1,2-dianteisoheptadecanoylglycerol ⇌ CMP + Dianteisoheptadecanoylphosphatidylglycerophosphate  (cytosol)
   Genes: 33959_._306_._peg_._1856

77. anteisoheptadecanoyl-Phosphatidylglycerophosphate phosphohydrolase, EC 3.1.3.27
   H2O + Dianteisoheptadecanoylphosphatidylglycerophosphate → Phosphate + H+ + Dianteisoheptadecanoylphosphatidylglycerol  (cytosol)

78. anteisoheptadecanoyl-cardiolipin synthase
   2 Dianteisoheptadecanoylphosphatidylglycerol → Glycerol + Anteisoheptadecanoylcardiolipin (B. subtilis)  (cytosol)

79. Phosphatidylglycerol synthase (n-C14:0), EC 2.7.8.5
   Glycerol-3-phosphate + CDP-1,2-ditetradecanoylglycerol ⇌ CMP + Phosphatidylglycerophosphate ditetradecanoyl  (cytosol)
   Genes: 33959_._306_._peg_._1856

80. isotetradecanoyl-CDPdiacylglycerol:sn-glycerol-3-phosphate 3-phosphatidyltransferase, EC 2.7.8.5
   Glycerol-3-phosphate + CDP-1,2-diisotetradecanoylglycerol ⇌ CMP + Diisotetradecanoylphosphatidylglycerophosphate  (cytosol)
   Genes: 33959_._306_._peg_._1856

81. Phosphatidylglycerol synthase (n-C12:0), EC 2.7.8.5
   Glycerol-3-phosphate + CDP-1,2-didodecanoylglycerol ⇌ CMP + Phosphatidylglycerophosphate didodecanoyl  (cytosol)
   Genes: 33959_._306_._peg_._1856

82. Phosphatidylglycerol synthase (n-C16:1), EC 2.7.8.5
   Glycerol-3-phosphate + CDP-1,2-dihexadec-9-enoylglycerol ⇌ CMP + Phosphatidylglycerophosphate dihexadec-9-enoyl  (cytosol)
   Genes: 33959_._306_._peg_._1856

83. anteisoheptadecanoyl-glycerol-3-phosphate O-acyltransferase, EC 2.3.1.15
   Glycerol-3-phosphate + fa12coa → CoA + 1-anteisoheptadecanoyl-sn-glycerol 3-phosphate  (cytosol)

84. anteisoheptadecanoyl-1-acylglycerol-3-phosphate O-acyltransferase, EC 2.3.1.51
   fa12coa + 1-anteisoheptadecanoyl-sn-glycerol 3-phosphate → CoA + H+ + 1,2-dianteisoheptadecanoyl-sn-glycerol 3-phosphate  (cytosol)
   Genes: 33959_._306_._peg_._525

85. anteisoheptadecanoyl-phosphatidate cytidylyltransferase, EC 2.7.7.41
   CTP + 1,2-dianteisoheptadecanoyl-sn-glycerol 3-phosphate ⇌ PPi + H+ + CDP-1,2-dianteisoheptadecanoylglycerol  (cytosol)
   Genes: 33959_._306_._peg_._1236

86. anteisoheptadecanoyl-CDPdiacylglycerol-serine O-phosphatidyltransferase, EC 2.7.8.8
   L-Serine + CDP-1,2-dianteisoheptadecanoylglycerol → CMP + 2 H+ + Dianteisoheptadecanoylphosphatidylserine  (cytosol)

87. anteisoheptadecanoyl-phosphatidylserine decarboxylase, EC 4.1.1.65
   2 H+ + Dianteisoheptadecanoylphosphatidylserine → CO2 + Dianteisoheptadecanoylphosphatidylethanolamine  (cytosol)

88. anteisoheptadecanoyl-Diacylglycerol kinase, EC 2.7.1.107
   ADP + 1,2-dianteisoheptadecanoyl-sn-glycerol 3-phosphate → ATP + 1,2-Dianteisoheptadecanoyl-sn-glycerol  (cytosol)

89. anteisoheptadecanoyl-UDP-glucosyltransferase (monoglucosyl)
   UDP-glucose + 1,2-Dianteisoheptadecanoyl-sn-glycerol → UDP + Monoglucosyl-1,2 dianteisoheptadecanoylglycerol  (cytosol)

90. anteisoheptadecanoyl-UDP-glucosyltransferase (diglucosyl)
   UDP-glucose + Monoglucosyl-1,2 dianteisoheptadecanoylglycerol → UDP + Diglucosyl-1,2 dianteisoheptadecanoylglycerol  (cytosol)

91. anteisoheptadecanoyl-lipoteichoic acid synthesis (n=24), linked, unsubstituted, EC 2.7.8.12
   24 CDPglycerol + Diglucosyl-1,2 dianteisoheptadecanoylglycerol ⇌ 24 CMP + 24 H+ + Anteisoheptadecanoyllipoteichoic acid (n=24), linked, unsubstituted  (cytosol)
   Genes: 33959_._306_._peg_._66

92. anteisoheptadecanoyl-lipoteichoic acid synthesis (n=24), linked, glucose substituted, EC 2.4.1.52
   24 UDP-glucose + Anteisoheptadecanoyllipoteichoic acid (n=24), linked, unsubstituted ⇌ 24 UDP + Anteisoheptadecanoyllipoteichoic acid (n=24), linked, glucose substituted  (cytosol)
   Genes: 33959_._306_._peg_._72

93. anteisoheptadecanoyl-lipoteichoic acid synthesis (n=24), unlinked, D-alanine substituted
   24 ATP + 24 D-Alanine + Anteisoheptadecanoyllipoteichoic acid (n=24), linked, unsubstituted → 24 PPi + 24 AMP + 48 H+ + Anteisoheptadecanoyllipoteichoic acid (n=24), linked, D-alanine substituted  (cytosol)
   Genes: 33959_._306_._peg_._326

94. anteisoheptadecanoyl-lipoteichoic acid synthesis (n=24), linked, N-acetylglucosamine substituted, EC 2.7.8.-
   24 UDP-N-acetylglucosamine + Anteisoheptadecanoyllipoteichoic acid (n=24), linked, unsubstituted → 24 UDP + Anteisoheptadecanoyllipoteichoic acid (n=24), linked, N-acetyl-D-glucosamine  (cytosol)

95. isoheptadecanoyl-glycerol-3-phosphate O-acyltransferase, EC 2.3.1.15
   Glycerol-3-phosphate + fa11coa → CoA + 1-isoheptadecanoyl-sn-glycerol 3-phosphate  (cytosol)

96. Lysophospholipase L2 (2-acylglycerophosphotidate, n-C18:0), EC 3.1.1.5
   2 H+ + Glycerol-3-phosphate + ocdca → H2O + 2-octadecanoyl-sn-glycerol 3-phosphate  (cytosol)

97. Phospholipase A1 (phosphatidate, n-C18:0) (periplasm), EC 3.1.1.32
   H+ + ocdca + 2-octadecanoyl-sn-glycerol 3-phosphate → H2O + 1,2-dioctadecanoyl-sn-glycerol 3-phosphate  (cytosol)

98. CDP-diacylglycerol synthetase (n-C18:0), EC 2.7.7.41
   CTP + 1,2-dioctadecanoyl-sn-glycerol 3-phosphate ⇌ PPi + H+ + CDP-1,2-dioctadecanoylglycerol  (cytosol)
   Genes: 33959_._306_._peg_._1236

99. diacylglycerol kinase (n-C18:0), EC 2.7.1.107
   ADP + 1,2-dioctadecanoyl-sn-glycerol 3-phosphate → ATP + 1,2-Diacyl-sn-glycerol dioctadecanoyl  (cytosol)

100. stearoyl-UDP-glucosyltransferase (monoglucosyl)
   UDP-glucose + 1,2-Diacyl-sn-glycerol dioctadecanoyl → UDP + Monoglucosyl-1,2 distearoylglycerol  (cytosol)

101. stearoyl-UDP-glucosyltransferase (diglucosyl)
   UDP-glucose + Monoglucosyl-1,2 distearoylglycerol → UDP + Diglucosyl-1,2 distearoylglycerol  (cytosol)

102. stearoyl-lipoteichoic acid synthesis (n=24), linked, unsubstituted, EC 2.7.8.12
   24 CDPglycerol + Diglucosyl-1,2 distearoylglycerol ⇌ 24 CMP + 24 H+ + Stearoyllipoteichoic acid (n=24), linked, unsubstituted  (cytosol)
   Genes: 33959_._306_._peg_._66

103. stearoyl-lipoteichoic acid synthesis (n=24), linked, glucose substituted, EC 2.4.1.52
   24 UDP-glucose + Stearoyllipoteichoic acid (n=24), linked, unsubstituted ⇌ 24 UDP + Stearoyllipoteichoic acid (n=24), linked, glucose substituted  (cytosol)
   Genes: 33959_._306_._peg_._72

104. stearoyl-lipoteichoic acid synthesis (n=24), unlinked, D-alanine substituted
   24 ATP + 24 D-Alanine + Stearoyllipoteichoic acid (n=24), linked, unsubstituted → 24 PPi + 24 AMP + 48 H+ + Stearoyllipoteichoic acid (n=24), linked, D-alanine substituted  (cytosol)
   Genes: 33959_._306_._peg_._326

105. stearoyl-lipoteichoic acid synthesis (n=24), linked, N-acetylglucosamine substituted, EC 2.7.8.-
   24 UDP-N-acetylglucosamine + Stearoyllipoteichoic acid (n=24), linked, unsubstituted → 24 UDP + Stearoyllipoteichoic acid (n=24), linked, N-acetyl-D-glucosamine  (cytosol)

106. isoheptadecanoyl-CDPdiacylglycerol-serine O-phosphatidyltransferase, EC 2.7.8.8
   L-Serine + CDP-1,2-diisoheptadecanoylglycerol → CMP + 2 H+ + Diisoheptadecanoylphosphatidylserine  (cytosol)

107. isoheptadecanoyl-phosphatidylserine decarboxylase, EC 4.1.1.65
   2 H+ + Diisoheptadecanoylphosphatidylserine → CO2 + Diisoheptadecanoylphosphatidylethanolamine  (cytosol)

108. isoheptadecanoyl-Diacylglycerol kinase, EC 2.7.1.107
   ADP + 1,2-diisoheptadecanoyl-sn-glycerol 3-phosphate → ATP + 1,2-Diisoheptadecanoyl-sn-glycerol  (cytosol)

109. isoheptadecanoyl-UDP-glucosyltransferase (monoglucosyl)
   UDP-glucose + 1,2-Diisoheptadecanoyl-sn-glycerol → UDP + Monoglucosyl-1,2 diisoheptadecanoylglycerol  (cytosol)

110. isoheptadecanoyl-UDP-glucosyltransferase (diglucosyl)
   UDP-glucose + Monoglucosyl-1,2 diisoheptadecanoylglycerol → UDP + Diglucosyl-1,2 diisoheptadecanoylglycerol  (cytosol)

111. isoheptadecanoyl-lipoteichoic acid synthesis (n=24), linked, unsubstituted, EC 2.7.8.12
   24 CDPglycerol + Diglucosyl-1,2 diisoheptadecanoylglycerol ⇌ 24 CMP + 24 H+ + Isoheptadecanoyllipoteichoic acid (n=24), linked, unsubstituted  (cytosol)
   Genes: 33959_._306_._peg_._66

112. isoheptadecanoyl-lipoteichoic acid synthesis (n=24), linked, glucose substituted, EC 2.4.1.52
   24 UDP-glucose + Isoheptadecanoyllipoteichoic acid (n=24), linked, unsubstituted ⇌ 24 UDP + Isoheptadecanoyllipoteichoic acid (n=24), linked, glucose substituted  (cytosol)
   Genes: 33959_._306_._peg_._72

113. isoheptadecanoyl-lipoteichoic acid synthesis (n=24), unlinked, D-alanine substituted
   24 ATP + 24 D-Alanine + Isoheptadecanoyllipoteichoic acid (n=24), linked, unsubstituted → 24 PPi + 24 AMP + 48 H+ + Isoheptadecanoyllipoteichoic acid (n=24), linked, D-alanine substituted  (cytosol)
   Genes: 33959_._306_._peg_._326

114. isoheptadecanoyl-lipoteichoic acid synthesis (n=24), linked, N-acetylglucosamine substituted, EC 2.7.8.-
   24 UDP-N-acetylglucosamine + Isoheptadecanoyllipoteichoic acid (n=24), linked, unsubstituted → 24 UDP + Isoheptadecanoyllipoteichoic acid (n=24), linked, N-acetyl-D-glucosamine  (cytosol)

115. 10-methyl-dodecanoyl-ACP:malonyl-[acyl-carrier-protein] C-acyltransferase (decarboxylating), EC 2.3.1.0
   Malonyl-acyl-carrierprotein- + 10-methyl-dodecanoyl-ACP → CO2 + ACP + 12-methyl-3-oxo-tetra-decanoyl-ACP  (cytosol)

116. 12-methyl-3-oxo-tetra-decanoyl-ACP:NADP+ oxidoreductase, EC 1.1.1.0
   NADPH + H+ + 12-methyl-3-oxo-tetra-decanoyl-ACP → NADP + 12-methyl-3-hydroxy-tetra-decanoyl-ACP  (cytosol)

117. 12-methyl-3-hydroxy-tetra-decanoyl-ACP hydro-lyase, EC 4.2.1.0
   12-methyl-3-hydroxy-tetra-decanoyl-ACP → H2O + 12-methyl-trans-tetra-dec-2-enoyl-ACP  (cytosol)

118. 12-methyl-trans-tetra-dec-2-enoyl-ACP:NADP+ oxidoreductase (A-specific), EC 1.3.1.0
   NADPH + H+ + 12-methyl-trans-tetra-dec-2-enoyl-ACP → NADP + 12-methyl-tetra-decanoyl-ACP  (cytosol)

119. 12-methyl-tetra-decanoyl-ACP:malonyl-[acyl-carrier-protein] C-acyltransferase (decarboxylating), EC 2.3.1.0
   Malonyl-acyl-carrierprotein- + 12-methyl-tetra-decanoyl-ACP → CO2 + ACP + 14-methyl-3-oxo-hexa-decanoyl-ACP  (cytosol)

120. 14-methyl-3-oxo-hexa-decanoyl-ACP:NADP+ oxidoreductase, EC 1.1.1.0
   NADPH + H+ + 14-methyl-3-oxo-hexa-decanoyl-ACP → NADP + 14-methyl-3-hydroxy-hexa-decanoyl-ACP  (cytosol)

121. 14-methyl-3-hydroxy-hexa-decanoyl-ACP hydro-lyase, EC 4.2.1.0
   14-methyl-3-hydroxy-hexa-decanoyl-ACP → H2O + 14-methyl-trans-hexa-dec-2-enoyl-ACP  (cytosol)

122. 14-methyl-trans-hexa-dec-2-enoyl-ACP:NADP+ oxidoreductase (A-specific), EC 1.3.1.0
   NADPH + H+ + 14-methyl-trans-hexa-dec-2-enoyl-ACP → NADP + 14-methyl-hexa-decanoyl-ACP  (cytosol)

123. 14-methyl-hexa-decanoyl-ACP:[acyl-carrier-protein] transferase, EC 2.3.1.0
   CoA + 2 H+ + 14-methyl-hexa-decanoyl-ACP → fa12coa + ACP  (cytosol)

124. 6-methyl-octanoyl-ACP:malonyl-[acyl-carrier-protein] C-acyltransferase (decarboxylating), EC 2.3.1.0
   Malonyl-acyl-carrierprotein- + 6-methyl-octanoyl-ACP → CO2 + ACP + 8-methyl-3-oxo-decanoyl-ACP  (cytosol)